SRR9219854.asm1 (Gibbons-Lab/2021_microbiome_course_data): Energy Production and Conversion
Organism: an organism or community that the file does not name
11 reactions and 9 genes.
The model file names no subsystems; reactions are grouped by the subsystem or pathway that their identifiers have in BiGG, VMH, KEGG or MetaCyc, so a group may be only a fragment of its pathway.

- H2O + Salicin 6-phosphate <=> 2-(Hydroxymethyl)phenol + Beta D glucose 6 phosphate in the cytosol. Salicin 6-phosphate glucohydrolase, encoded by k141_84_38.
- Acetyl phosphate + H2O => Acetate + H+ + Phosphate in the cytosol. Acylphosphatase (2), encoded by k141_53_151.
- Acetate + ATP + CoA => Acetyl-CoA + AMP + Diphosphate in the cytosol. Acetyl-CoA synthetase, encoded by k141_214_54.
- Isocitrate + NADP+ <=> H+ + NADPH + Oxalosuccinate in the cytosol. Isocitrate:NADP+ oxidoreductase (decarboxylating), encoded by k141_66_5.
- H+ + Oxalosuccinate => 2-Oxoglutarate + CO2 in the cytosol. Oxalosuccinate carboxy-lyase (2-oxoglutarate-forming), encoded by k141_66_5.
- L-Lactate + Menaquinone 7 => Menaquinol 7 + Pyruvate in the cytosol. Lactate-quinone oxidoreductase, encoded by k141_130_111.
- H2O + Menaquinone 7 + Pyruvate => Acetate + CO2 + Menaquinol 7 in the cytosol. Pyruvate:menaquinone oxidoreductase, encoded by k141_53_55.
- L-Malate + Menaquinone 7 => Menaquinol 7 + Oxaloacetate in the cytosol. Malate dehydrogenase (menaquinone 7 as acceptor), encoded by k141_130_111.
- ATP + Sedoheptulose 7-phosphate => ADP + Sedoheptulose 1,7-bisphosphate + H+ in the cytosol. Phosphofructokinase (s7p), encoded by k141_101_52.
- Glyceraldehyde 3-phosphate + NAD+ + Phosphate => 3-Phospho-D-glyceroyl phosphate + NADH + H+ in the cytosol. Glyceraldehyde-3-phosphate dehydrogenase, encoded by k141_238_9.
- 3-Phospho-D-glyceroyl phosphate + NADPH + H+ => Glyceraldehyde 3-phosphate + NADP+ + Phosphate in the cytosol. Glyceraldehyde-3-phosphate dehydrogenase (NADP), encoded by k141_84_65.